One subsystem of iMAC868 (jplfaria/play), a genome-scale metabolic model of Methanosarcina acetivorans C2A: 8 reactions and 15 genes.
The model file names no subsystems; reactions are grouped by the subsystem or pathway that their identifiers have in BiGG, VMH, KEGG or MetaCyc, so a group may be only a fragment of its pathway.

1. homospermidine synthase, EC 2.5.1.44
   2 Putrescine -> Ammonium + Sym-Homospermidine  (cytosol)
   Genes: MA_RS08495 [MA1636]

2. alcohol dehydrogenase (2-propanol) (NADP), EC 1.1.1.80
   2-Propanol + NADP+ <-> Acetone + H+ + NADPH  (cytosol)
   Genes: (MA_RS09910 [MA1901] or MA_RS02120 [MA0403]) or MA_RS13700 [MA2630]

3. inositol 2-dehydrogenase, EC 1.1.1.18
   NAD+ + Myo-Inositol -> 2-Inosose + NADH + H+  (cytosol)
   Genes: MA_RS23230 [MA4448]

4. ribulose-bisphosphate carboxylase, EC 4.1.1.39
   H2O + CO2 + D-Ribulose 1,5-bisphosphate <-> 2 3-Phospho-D-glycerate + 2 H+  (cytosol)
   Genes: rbcL [MA4555]

5. Pyruvate,phosphate dikinase., EC 2.7.9.1
   Pyruvate + ATP C10H12N5O13P3 + Phosphate -> H+ + AMP C10H12N5O7P + Phosphoenolpyruvate + Diphosphate  (cytosol)
   Genes: ppdK [MA0608]

6. pyruvate synthase
   Acetyl-CoA + CO2 + 2 Ferredoxin (reduced) 2[4Fe-4S] + H+ <-> Pyruvate + 2 Ferredoxin (oxidized) 2[4Fe-4S] + CoA  (cytosol)
   Genes: porA [MA0032] and (porB [MA0031] or MA_RS12490 [MA2407]) and porD [MA0033] and MA_RS00175 [MA0034]

7. 2-oxoisovalerate ferredoxin reductase
   2 Ferredoxin (oxidized) 2[4Fe-4S] + 3-Methyl-2-oxobutanoate + CoA -> 2 Ferredoxin (reduced) 2[4Fe-4S] + CO2 + Isobutyryl-CoA + H+  (cytosol)
   Genes: MA_RS15250 [MA2909] and vorB [MA2910] and MA_RS15260 [MA2911]

8. pyruvate synthase
   CO2 + 2 Ferredoxin (reduced) 2[4Fe-4S] + H+ + Propanoyl-CoA -> 2 Ferredoxin (oxidized) 2[4Fe-4S] + CoA + 2-Oxobutanoate  (cytosol)
   Genes: (porA [MA0032] and (porB [MA0031] or MA_RS12490 [MA2407]) and porD [MA0033] and MA_RS00175 [MA0034]) or (MA_RS15250 [MA2909] and vorB [MA2910] and MA_RS15260 [MA2911])

Subsystem: Central Metabolism